A KEGG organism pathway
Organism: Pseudomonas aeruginosa PA1 (Prokaryotes > Bacteria > other Gammaproteobacteria > Pseudomonas)
The steps and any description are KEGG's general ones. This genome's genes are matched to them by orthology.

## Genes
- PA1S_06470: single-stranded-DNA-specific exonuclease RecJ [K07462; EC 3.1.-.-]
- PA1S_03660: single-stranded DNA-binding protein [K03111]
- PA1S_21130: single-stranded DNA-binding protein [K03111]
- PA1S_00015: recombinase RecF [K03629]
- PA1S_22795: DNA repair protein RecO [K03584]
- recR (PA1S_18355): recombination protein RecR [K06187]
- PA1S_07325: recombinase RecA [K03553]
- PA1S_29655: DNA polymerase I [K02335; EC 2.7.7.7]
- PA1S_21580: ATP-dependent DNA helicase RuvA [K03550]
- ruvB (PA1S_21575): ATP-dependent DNA helicase RuvB [K03551; EC 5.6.2.4]
- PA1S_21585: crossover junction endodeoxyribonuclease RuvC [K01159; EC 3.1.21.10]
- PA1S_28880: ATP-dependent DNA helicase RecG [K03655; EC 5.6.2.4]
- PA1S_23305: exodeoxyribonuclease V subunit beta [K03582; EC 3.1.11.5]
- PA1S_23310: exodeoxyribonuclease V subunit gamma [K03583; EC 3.1.11.5]
- PA1S_23300: exodeoxyribonuclease V subunit alpha [K03581; EC 3.1.11.5]
- PA1S_07210: DNA polymerase III subunit alpha [K02337; EC 2.7.7.7]
- PA1S_00010: DNA polymerase III subunit beta [K02338; EC 2.7.7.7]
- PA1S_18365: DNA polymerase III subunit gamma/tau [K02343; EC 2.7.7.7]
- PA1S_04880: DNA polymerase III subunit delta [K02340; EC 2.7.7.7]
- PA1S_10590: DNA polymerase III subunit delta' [K02341; EC 2.7.7.7]
- PA1S_09215: DNA polymerase III subunit epsilon [K02342; EC 2.7.7.7]
- PA1S_16880: DNA polymerase III subunit epsilon [K02342; EC 2.7.7.7]
- PA1S_05665: DNA polymerase III subunit chi [K02339; EC 2.7.7.7]
- PA1S_27370: primosomal protein N' [K04066; EC 5.6.2.4]

The pathway described above: Homologous recombination - Pseudomonas aeruginosa PA1
KEGG pathway paep03440
Class: Genetic Information Processing > Replication and repair

Homologous recombination (HR) is essential for the accurate repair of DNA double-strand breaks (DSBs), potentially lethal lesions. HR takes place in the late S-G2 phase of the cell cycle and involves the generation of a single-stranded region of DNA, followed by strand invasion, formation of a Holliday junction, DNA synthesis using the intact strand as a template, branch migration and resolution. It is investigated that RecA/Rad51 family proteins play a central role. The breast cancer susceptibility protein Brca2 and the RecQ helicase BLM (Bloom syndrome mutated) are tumor suppressors that maintain genome integrity, at least in part, through HR.
